Lipoic acid metabolism in Polymorphum gilvum (strain LMG 25793 / CGMCC 1.9160 / SL003B-26A1)
Subsystem of Path2Models BMID000000141269, a genome-scale metabolic model of Polymorphum gilvum (strain LMG 25793 / CGMCC 1.9160 / SL003B-26A1). It holds 5 reactions and 3 genes.
The model assigns no subsystems; reactions are grouped by the KEGG pathway of their KEGG reaction, so a group may be only a fragment of its pathway. Arrows are two-way because the pipeline did not curate directions.

- 2 5'-deoxyadenosine + 2 L-methionine zwitterion + a [lipoyl-carrier protein] N6-lipoyl-L-lysine <=> 2 S-adenosyl-L-methionine + Protein N6-(octanoyl)lysine + 2 a sulfur acceptor in the intracellular. protein N6-(octanoyl)lysine:sulfur sulfurtransferase (EC 2.8.1.8), encoded by SL003B_2315.
- apoprotein + octanoyl-[acyl-carrier protein] <=> Protein N6-(octanoyl)lysine + holo-[acyl-carrier protein] in the intracellular. octanoyl-[acp]:protein N6-octanoyltransferase (EC 2.3.1.181), encoded by SL003B_1797.
- holo-[acyl-carrier protein] + a [lipoyl-carrier protein] N6-lipoyl-L-lysine <=> Lipoyl-[acp] + apoprotein in the intracellular. lipoyl-[acp]:protein N6-lipoyltransferase (EC 2.3.1.181), encoded by SL003B_1797.
- 2 5'-deoxyadenosine + 2 L-methionine zwitterion + Lipoyl-[acp] <=> 2 S-adenosyl-L-methionine + 2 a sulfur acceptor + octanoyl-[acyl-carrier protein] in the intracellular. octanoyl-[acp]:sulfur sulfurtransferase (EC 2.8.1.8), encoded by SL003B_2315.
- H(+) + lipoate + ATP <=> diphosphate(3-) + lipoyl-AMP(1-) in the intracellular. ATP:lipoate adenylyltransferase (EC 2.7.7.63), encoded by MetaCyc_GJ0L_2501_MONOMER.